Pentose phosphate pathway in Klebsiella pneumoniae UHKPC09
Subsystem of AGORA2 Klebsiella pneumoniae UHKPC09, a genome-scale metabolic model of Klebsiella pneumoniae UHKPC09, version 2.01. It holds 29 reactions and 60 genes.
Reactions are grouped by the subsystem they have in other AGORA2 strains.

reaction | equation | compartment | EC | gene rule | PMID
DRBK: Deoxyribokinase | ATP + 2-deoxy-D-ribose → 2-deoxy-D-ribose 5-phosphate(2-) + ADP + H+ | cytoplasm | 2.7.1.15 | HK31_RS06005 or WP_002882537.1 or HK31_RS24695 or WP_002886941.1 or WP_004153884.1 or HK31_RS25200 or HK31_RS08430 | -
DRPAr: 2-Deoxy-D-ribose-5-phosphate acetaldehyde-lyase | 2-deoxy-D-ribose 5-phosphate(2-) ⇌ Acetaldehyde + Glyceraldehyde 3-phosphate | cytoplasm | 4.1.2.4 | HK31_RS08310 or HK31_RS11910 | -
TALA: Transaldolase | Glyceraldehyde 3-phosphate + Sedoheptulose 7-phosphate ⇌ D-Erythrose 4-phosphate + D-Fructose 6-phosphate | cytoplasm | 2.2.1.2 | 1284810.3.1883_41.peg or 1284810.3.2933_41.peg or 1284810.3.3264_41.peg | -
FBA3: Sedoheptulose 1,7-bisphosphate D-glyceraldehyde-3-phosphate-lyase | Sedoheptulose 1,7-bisphosphate ⇌ Dihydroxyacetone phosphate + D-Erythrose 4-phosphate | cytoplasm | 4.1.2.13 | HK31_RS25195 or HK31_RS01910 or HK31_RS16210 | -
TKT2: Transketolase | D-Erythrose 4-phosphate + D-xylulose 5-phosphate(2-) ⇌ D-Fructose 6-phosphate + Glyceraldehyde 3-phosphate | cytoplasm | 2.2.1.1 | 1284810.3.1882_42.peg or 1284810.3.2637_43.peg or 1284810.3.2638_44.peg or 1284810.3.4192_43.peg or 1284810.3.4193_44.peg or 1284810.3.4964_42.peg | -
TDPGAT: D-xylulose-5-phosphate:thiamin diphosphate glycolaldehydetransferase | H+ + Thiamine diphosphate + D-xylulose 5-phosphate(2-) ⇌ alpha,beta-Dihydroxyethyl-ThDP + Glyceraldehyde 3-phosphate | cytoplasm | - | WP_002891360.1 | -
TKT1: Transketolase | alpha-D-Ribose 5-phosphate + D-xylulose 5-phosphate(2-) ⇌ Glyceraldehyde 3-phosphate + Sedoheptulose 7-phosphate | cytoplasm | 2.2.1.1 | 1284810.3.1882_42.peg or 1284810.3.2637_43.peg or 1284810.3.2638_44.peg or 1284810.3.4192_43.peg or 1284810.3.4193_44.peg or 1284810.3.4964_42.peg | -
PFK_3: ATPSedoheptulose 7-phosphate 1-phosphotransferase | ATP + Sedoheptulose 7-phosphate → ADP + H+ + Sedoheptulose 1,7-bisphosphate | cytoplasm | 2.7.1.11 | HK31_RS10155 or HK31_RS10310 | -
r0570: 2-Deoxy-D-Ribose 1-Phosphate 1, 5-Phosphomutase Ec:5.4.2.7 | 2-Deoxy-D-ribose 1-phosphate ⇌ 2-deoxy-D-ribose 5-phosphate(2-) | cytoplasm | 5.4.2.7 | HK31_RS11920 or WP_004151380.1 or HK31_RS16685 | -
G15LACH: D-Glucono-1,5-lactone lactonohydrolase | Gluconolactone + H2O ⇌ D-gluconate + H+ | cytoplasm | 3.1.1.17 | WP_002914112.1 | -
AC2DHOR: gluconate 2-dehydrogenase (acceptor) | FAD + D-gluconate → 2-Dehydro-D-gluconate + FADH2 | cytoplasm | 1.1.99.3 | HK31_RS20685 or HK31_RS20680 or HK31_RS20690 | -
GLCNOXy: D-gluconate:NAPD oxidoreductase | D-gluconate + NADP+ ⇌ 2-Dehydro-D-gluconate + H+ + NADPH | cytoplasm | 1.1.1.215 | WP_002908287.1 or WP_002908285.1 | -
GLCND: Gluconate dehydratase | D-gluconate → 2-Dehydro-3-deoxy-D-gluconate + H2O | cytoplasm | 4.2.1.39 | WP_002917960.1 | -
GNK: gluconokinase | ATP + D-gluconate → 6-Phospho-D-gluconate + ADP + H+ | cytoplasm | 2.7.1.12 | WP_002920775.1 or HK31_RS23250 or WP_002920775.1 or HK31_RS23250 | -
EDD: 6-phosphogluconate dehydratase | 6-Phospho-D-gluconate → 2-Dehydro-3-deoxy-D-gluconate 6-phosphate + H2O | cytoplasm | 4.2.1.12 | 1284810.3.4333_2.peg | -
EDA: 2-dehydro-3-deoxy-phosphogluconate aldolase | 2-Dehydro-3-deoxy-D-gluconate 6-phosphate → Glyceraldehyde 3-phosphate + Pyruvate | cytoplasm | 4.1.2.14 | - | -
GND: Phosphogluconate Dehydrogenase | 6-Phospho-D-gluconate + NADP+ → CO2 + NADPH + D-ribulose 5-phosphate(2-) | cytoplasm | 1.1.1.351, 1.1.1.44 | 1284810.3.871_18.peg | -
RPE: Ribulose 5-Phosphate 3-Epimerase | D-ribulose 5-phosphate(2-) ⇌ D-xylulose 5-phosphate(2-) | cytoplasm | 5.1.3.1 | WP_002920259.1 or HK31_RS08300 or HK31_RS21630 or HK31_RS23020 | -
RPI: Ribose-5-Phosphate Isomerase | alpha-D-Ribose 5-phosphate ⇌ D-ribulose 5-phosphate(2-) | cytoplasm | 5.3.1.6 | 1284810.3.4956_39.peg | -
G6PDH2: glucose 6-phosphate dehydrogenase | D-Glucose 6-phosphate + NADP+ → 6-phospho-D-glucono-1,5-lactone + H+ + NADPH | cytoplasm | - | HK31_RS05125 or WP_002911427.1 | -
PGL: 6-Phosphogluconolactonase | 6-phospho-D-glucono-1,5-lactone + H2O → 6-Phospho-D-gluconate + H+ | cytoplasm | 3.1.1.31 | 1284810.3.2716_32.peg | -
GLCDepp: Glucose dehydrogenase (ubiquinone-8 as acceptor), periplasmatic | D-glucose [periplasm] + H2O [periplasm] + Ubiquinone-8 [cytoplasm] → D-gluconate [periplasm] + H+ [periplasm] + Ubiquinol-8 [cytoplasm] | several | - | - | -
HMR_9800: ATP:Sedoheptulose 1-Phosphotransferase | Sedoheptulose + ATP ⇌ Sedoheptulose 1-phosphate + ADP + H+ | cytoplasm | 2.7.1.3 | HK31_RS21600 | -
PPM: Phosphopentomutase | alpha-D-Ribose 1-phosphate ⇌ alpha-D-Ribose 5-phosphate | cytoplasm | 5.4.2.-, 5.4.2.2, 5.4.2.7 | WP_004151380.1 or HK31_RS11920 or HK31_RS16685 | -
PRPPS: Phosphoribosylpyrophosphate Synthetase | ATP + alpha-D-Ribose 5-phosphate ⇌ AMP + H+ + 5-Phospho-alpha-D-ribose 1-diphosphate | cytoplasm | 2.7.6.1 | WP_002910407.1 or HK31_RS26225 or WP_002915217.1 | -
RBK: Ribokinase | ATP + D-ribose → ADP + H+ + alpha-D-Ribose 5-phosphate | cytoplasm | 2.7.1.15 | HK31_RS08430 or WP_004153884.1 or WP_002886941.1 or HK31_RS25200 or WP_002882537.1 or HK31_RS24695 or HK31_RS06005 | -
RBK_D: D-Ribulokinase | ATP + D-ribulose → ADP + H+ + D-ribulose 5-phosphate(2-) | cytoplasm | 2.7.1.47 | WP_002912697.1 or HK31_RS22405 or WP_002888368.1 or HK31_RS16200 or WP_004151131.1 or HK31_RS16220 | -
RBK_L1: L-ribulokinase (L-ribulose) | ATP + L-Ribulose → ADP + H+ + L-Ribulose 5-phosphate | cytoplasm | 2.7.1.16 | WP_002912697.1 or HK31_RS22405 or WP_002888368.1 | -
XYLK: Xylulokinase | ATP + D-xylulose → ADP + H+ + D-xylulose 5-phosphate(2-) | cytoplasm | 2.7.1.17 | HK31_RS08315 or HK31_RS04090 or HK31_RS16175 or HK31_RS19220 | -